MIT1002_union_SEED_model (C-CoMP-STC/GEM-mit1002): Transport
Organism: Alteromonas macleodii
87 reactions and 54 genes.
The model file names no subsystems; reactions are grouped by the subsystem or pathway that their identifiers have in BiGG, VMH, KEGG or MetaCyc, so a group may be only a fragment of its pathway.

- H+ [extracellular_0] + Fumarate [extracellular_0] => H+ [cytosol_0] + Fumarate [cytosol_0]. Transport of dicarboxylates extracellular (EC 2.A.56.-.-), encoded by MIT1002_02426.
- 2 H+ [cytosol_0] + H2 [cytosol_0] + Ubiquinone-8 [cytosol_0] => 2 H+ [extracellular_0] + Ubiquinol-8 [cytosol_0]. hydrogenase (ubiquinone-8: 2 protons) (periplasm) (EC 1.18.99.1), encoded by MIT1002_03849 or MIT1002_00274 or MIT1002_03621.
- H2O [extracellular_0] <=> H2O [cytosol_0]. H2Ot5, encoded by unknown gene.
- NADH [cytosol_0] + NADP [cytosol_0] + 2 H+ [extracellular_0] => NAD [cytosol_0] + NADPH [cytosol_0] + 2 H+ [cytosol_0]. NAD(P) transhydrogenase (periplasm) (EC 1.6.1.1), encoded by MIT1002_03373 or MIT1002_03907.
- H2O [cytosol_0] + ATP [cytosol_0] + Phosphate [extracellular_0] => ADP [cytosol_0] + 2 Phosphate [cytosol_0] + H+ [cytosol_0]. phosphate transporting ATPase (EC 3.6.3.27, 3.A.1.7.-, 7.3.2.1), encoded by MIT1002_00876.
- Formate [cytosol_0] + 3 H+ [cytosol_0] + Ubiquinone-8 [cytosol_0] => CO2 [cytosol_0] + 2 H+ [extracellular_0] + Ubiquinol-8 [cytosol_0]. formate dehydrogenase (quinone-8: 2 protons) (EC 1.2.2.1), encoded by MIT1002_01713.
- NADH [cytosol_0] + 4.5 H+ [cytosol_0] + Ubiquinone-8 [cytosol_0] => NAD [cytosol_0] + 3.5 H+ [extracellular_0] + Ubiquinol-8 [cytosol_0]. NADH dehydrogenase (ubiquinone-8 & 3.5 protons) (EC 1.6.5.3), encoded by MIT1002_01805 or MIT1002_02201.
- H+ [extracellular_0] + L-Lactate [extracellular_0] <=> H+ [cytosol_0] + L-Lactate [cytosol_0]. L-lactate reversible transport via proton symport, encoded by MIT1002_02673.
- H+ [cytosol_0] + Na+ [extracellular_0] <=> H+ [extracellular_0] + Na+ [cytosol_0]. Proton sodium antiport, encoded by MIT1002_00396 or MIT1002_02027 or MIT1002_00539 or MIT1002_03839 or MIT1002_00077 or MIT1002_00520.
- 2 H+ [cytosol_0] + Nitrate [cytosol_0] + Ubiquinol-8 [cytosol_0] => H2O [cytosol_0] + 2 H+ [extracellular_0] + Nitrite [cytosol_0] + Ubiquinone-8 [cytosol_0]. Nitrate reductase (Ubiquinol-8) (periplasm) (EC 1.7.99.4), encoded by MIT1002_00700.
- Phosphate [extracellular_0] + 3 Na+ [extracellular_0] => Phosphate [cytosol_0] + 3 Na+ [cytosol_0]. phosphate transport inout via three Na plus symporter (EC 2.A.58.-.-), encoded by MIT1002_03518 or MIT1002_03271.
- O2 [extracellular_0] => O2 [cytosol_0]. O2 transport via diffusion, encoded by unknown gene.
- CO2 [extracellular_0] <=> CO2 [cytosol_0]. CO2 transporter via diffusion, encoded by unknown gene.
- Succinate [extracellular_0] + H+ [extracellular_0] <=> Succinate [cytosol_0] + H+ [cytosol_0]. Transport of succinate extracellular (EC 2.A.56.-.-), encoded by MIT1002_02426.
- H+ [extracellular_0] + ARSENOBETAINE [extracellular_0] <=> H+ [cytosol_0] + ARSENOBETAINE [cytosol_0]. arsenobetaine transport in via proton symport, encoded by MIT1002_00078.
- PPi [cytosol_0] + H+ [cytosol_0] => PPi [extracellular_0] + H+ [extracellular_0]. phosphate ABC transporter permease protein, encoded by MIT1002_00878.
- L-Proline [extracellular_0] + Na+ [extracellular_0] <=> L-Proline [cytosol_0] + Na+ [cytosol_0]. Na plus Proline L symporter, encoded by MIT1002_01275 or MIT1002_01883.
- L-Proline [extracellular_0] + H+ [extracellular_0] <=> L-Proline [cytosol_0] + H+ [cytosol_0]. L-proline transport in via proton symport, encoded by unknown gene.
- H2O [cytosol_0] + ATP [cytosol_0] + L-Leucine [extracellular_0] => ADP [cytosol_0] + Phosphate [cytosol_0] + H+ [cytosol_0] + L-Leucine [cytosol_0]. nonpolar amino acid transporting ATPase (EC 3.6.3.22), encoded by MIT1002_02669.
- H+ [extracellular_0] + L-Leucine [extracellular_0] <=> H+ [cytosol_0] + L-Leucine [cytosol_0]. Branched chain amino acid:H+ symporter (Leucine), encoded by unknown gene.
- (R)-3-Hydroxybutanoate [extracellular_0] <=> (R)-3-Hydroxybutanoate [cytosol_0]. transport of (r)-3-hydroxybutanoate [extraorganism-cytosol](passive), encoded by MIT1002_01451.
- NH3 [extracellular_0] <=> NH3 [cytosol_0]. Ammonia transport via diffusion, encoded by MIT1002_01825 or MIT1002_00417.
- 0.5 O2 [cytosol_0] + 4 H+ [cytosol_0] + 2 Cytochrome c2+ [cytosol_0] => H2O [cytosol_0] + 2 H+ [extracellular_0] + 2 Cytochrome c3+ [cytosol_0]. cytochrome-c oxidase (2 protons translocated) (EC 1.9.3.1), encoded by MIT1002_04151 or MIT1002_04032 or MIT1002_02129 or MIT1002_04034.
- H+ [extracellular_0] + Palmitate [extracellular_0] <=> H+ [cytosol_0] + Palmitate [cytosol_0]. Hexadecanoate transport via proton symport, encoded by MIT1002_03890.
- H+ [extracellular_0] + Deoxycytidine [extracellular_0] <=> H+ [cytosol_0] + Deoxycytidine [cytosol_0]. Transport of deoxycytidine extracellular, encoded by MIT1002_03499.
- NADH [cytosol_0] + 3.8 H+ [cytosol_0] + 2-Demethylmenaquinone 8 [cytosol_0] <=> NAD [cytosol_0] + 2.8 H+ [extracellular_0] + 2-Demethylmenaquinol 8 [cytosol_0]. NADH dehydrogenase (demethylmenaquinone-8 & 2.8 protons) (EC 1.6.5.3), encoded by MIT1002_02201 or MIT1002_01805.
- H+ [extracellular_0] + Xylose [extracellular_0] <=> H+ [cytosol_0] + Xylose [cytosol_0]. D-xylose transport in via proton symport, encoded by MIT1002_03844.
- L-Aspartate [extracellular_0] + H+ [extracellular_0] <=> L-Aspartate [cytosol_0] + H+ [cytosol_0]. Aspartate-H+ symport, encoded by MIT1002_01702 or MIT1002_01542.
- L-Alanine [extracellular_0] + H+ [extracellular_0] <=> L-Alanine [cytosol_0] + H+ [cytosol_0]. L-alanine transport in via proton symport, encoded by MIT1002_01494.
- H+ [extracellular_0] + XAN [extracellular_0] <=> H+ [cytosol_0] + XAN [cytosol_0]. Xanthine ion-coupled transport (EC 2.A.40.-.-), encoded by MIT1002_01588.
- H+ [extracellular_0] + Allantoin [extracellular_0] <=> H+ [cytosol_0] + Allantoin [cytosol_0]. allantoin transport in via proton symport, encoded by MIT1002_03460.
- H+ [extracellular_0] + D-Alanine [extracellular_0] <=> H+ [cytosol_0] + D-Alanine [cytosol_0]. D alanine transport via proton symport (EC 2.A.3.1.-), encoded by MIT1002_01494.
- H2O2 [cytosol_0] + 2 H+ [cytosol_0] + 2 Cytochrome c2+ [extracellular_0] <=> 2 H2O [cytosol_0] + 2 Cytochrome c3+ [extracellular_0]. cytochrome-c peroxidase (EC 1.11.1.5), encoded by MIT1002_00927.
- H+ [extracellular_0] + Galactose [extracellular_0] <=> H+ [cytosol_0] + Galactose [cytosol_0]. D-galactose transport in via proton symport, encoded by MIT1002_03155.
- H+ [extracellular_0] + Cytosine [extracellular_0] <=> H+ [cytosol_0] + Cytosine [cytosol_0]. cytosine transport in via proton symport, encoded by MIT1002_03460.
- Glycine [extracellular_0] + Na+ [extracellular_0] <=> Glycine [cytosol_0] + Na+ [cytosol_0]. glycine transport in via sodium symport (periplasm), encoded by MIT1002_02392.
- Glycine [extracellular_0] + H+ [extracellular_0] <=> H+ [cytosol_0] + Glycine [cytosol_0]. glycine transport in/out via proton symport (EC 2.A.3.1.-), encoded by unknown gene.
- H2O [cytosol_0] + ATP [cytosol_0] + Mg [extracellular_0] => ADP [cytosol_0] + Phosphate [cytosol_0] + H+ [cytosol_0] + Mg [cytosol_0]. Mg2 plus importing ATPase (EC 3.6.3.2, 7.2.2.m), encoded by unknown gene.
- H+ [extracellular_0] + Thiamin [extracellular_0] <=> H+ [cytosol_0] + Thiamin [cytosol_0]. Thiamine transporter, encoded by MIT1002_03460.
- H+ [extracellular_0] + Acetoacetate [extracellular_0] <=> H+ [cytosol_0] + Acetoacetate [cytosol_0]. acetoacetate transport via proton symport, encoded by MIT1002_02556.
- H+ [extracellular_0] + Butyrate [extracellular_0] <=> H+ [cytosol_0] + Butyrate [cytosol_0]. Butyrate transport via proton symport reversible, encoded by MIT1002_02556.
- Phosphate [cytosol_0] + H+ [cytosol_0] => Phosphate [extracellular_0] + H+ [extracellular_0]. Inorganic phosphate transporter (EC 2.A.20.-.-), encoded by MIT1002_00878.
- H2O [cytosol_0] + ATP [cytosol_0] + Na+ [cytosol_0] => ADP [cytosol_0] + Phosphate [cytosol_0] + H+ [cytosol_0] + Na+ [extracellular_0]. Na plus transporting ATPase (EC 3.6.3.7, 7.2.2.1, 7.2.2.3), encoded by MIT1002_00956 or MIT1002_00957.
- H2O [cytosol_0] + ATP [cytosol_0] + Sulfate [extracellular_0] => ADP [cytosol_0] + Phosphate [cytosol_0] + Sulfate [cytosol_0] + H+ [cytosol_0]. sulfate transporting ATPase (EC 3.6.3.25), encoded by MIT1002_01921.
- Sulfate [extracellular_0] + H+ [extracellular_0] <=> Sulfate [cytosol_0] + H+ [cytosol_0]. sulfate transport in via proton symport (EC 2.A.53.-.-), encoded by MIT1002_00697.
- H2O [cytosol_0] + ATP [cytosol_0] + fe3 [extracellular_0] => ADP [cytosol_0] + Phosphate [cytosol_0] + H+ [cytosol_0] + fe3 [cytosol_0]. ATP phosphohydrolase ferric ion transporting (EC 3.6.3.30, 7.2.2.e), encoded by unknown gene.
- H+ [extracellular_0] + BET [extracellular_0] <=> H+ [cytosol_0] + BET [cytosol_0]. Glycine betaine transport via proton symport reversible (EC 2.A.1.6.-), encoded by MIT1002_00078.
- H+ [extracellular_0] + Myristic acid [extracellular_0] <=> H+ [cytosol_0] + Myristic acid [cytosol_0]. Tetradecanoate transport via proton symport, encoded by MIT1002_03890.
- Mn2+ [extracellular_0] + H+ [extracellular_0] => Mn2+ [cytosol_0] + H+ [cytosol_0]. manganese transport in via proton symport (EC 2.A.55.-.-), encoded by MIT1002_03176.
- 2 H+ [cytosol_0] + H2 [cytosol_0] + 2-Demethylmenaquinone 8 [cytosol_0] => 2 H+ [extracellular_0] + 2-Demethylmenaquinol 8 [cytosol_0]. Hydrogenase (Demethylmenaquinone-8: 2 protons) (periplasm) (EC 1.18.99.1), encoded by MIT1002_00274.
- L-Glutamate [extracellular_0] + H+ [extracellular_0] <=> L-Glutamate [cytosol_0] + H+ [cytosol_0]. GLUt2, encoded by MIT1002_01542 or MIT1002_01702.
- H+ [extracellular_0] + HYXN [extracellular_0] <=> H+ [cytosol_0] + HYXN [cytosol_0]. Hypoxanthine ion-coupled transport, encoded by MIT1002_01579.
- 0.5 O2 [cytosol_0] + 6 H+ [cytosol_0] + 2 Cytochrome c2+ [cytosol_0] => H2O [cytosol_0] + 4 H+ [extracellular_0] + 2 Cytochrome c3+ [cytosol_0]. cytochrome-c oxidase (H+/e- = 2) (EC 1.9.3.1), encoded by MIT1002_04151 or MIT1002_04035 or MIT1002_04034 or MIT1002_04032 or MIT1002_02129.
- H2O [cytosol_0] + ATP [cytosol_0] + L-Isoleucine [extracellular_0] => ADP [cytosol_0] + Phosphate [cytosol_0] + H+ [cytosol_0] + L-Isoleucine [cytosol_0]. nonpolar amino acid transporting ATPase (EC 3.6.3.22), encoded by MIT1002_02669.
- L-Isoleucine [extracellular_0] + H+ [extracellular_0] <=> H+ [cytosol_0] + L-Isoleucine [cytosol_0]. Branched chain amino acid:H+ symporter (Isoleucine), encoded by unknown gene.
- H+ [extracellular_0] + K+ [cytosol_0] <=> H+ [cytosol_0] + K+ [extracellular_0]. potassium transport out via proton antiport (EC 2.A.37.-.-), encoded by MIT1002_00017.
- H+ [extracellular_0] + Choline [extracellular_0] <=> H+ [cytosol_0] + Choline [cytosol_0]. choline transport via proton symport (periplasm), encoded by MIT1002_03328.
- H+ [extracellular_0] + Uracil [extracellular_0] <=> H+ [cytosol_0] + Uracil [cytosol_0]. Uracil permease (EC 2.A.40.-.-), encoded by MIT1002_03460.
- H2O [cytosol_0] + ATP [cytosol_0] + L-Valine [extracellular_0] => ADP [cytosol_0] + Phosphate [cytosol_0] + H+ [cytosol_0] + L-Valine [cytosol_0]. nonpolar amino acid transporting ATPase (EC 3.6.3.22), encoded by MIT1002_02669.
- H+ [extracellular_0] + L-Valine [extracellular_0] <=> H+ [cytosol_0] + L-Valine [cytosol_0]. L-valine transport in via proton symport, encoded by unknown gene.
- H+ [extracellular_0] + ocdca [extracellular_0] <=> H+ [cytosol_0] + ocdca [cytosol_0]. Octadecanoate transport via proton symport, encoded by MIT1002_03890.
- Methanol [extracellular_0] <=> Methanol [cytosol_0]. Methanol diffusion, encoded by unknown gene.
- Niacin [extracellular_0] <=> Niacin [cytosol_0]. Nicotinate transport Plasma membrane, encoded by unknown gene.
- ATP [cytosol_0] + H2O [cytosol_0] + Heme [extracellular_0] <=> Phosphate [cytosol_0] + H+ [cytosol_0] + ADP [cytosol_0] + Heme [cytosol_0]. Heme transport via ABC system, encoded by unknown gene.
- BIOT [extracellular_0] + H+ [extracellular_0] <=> BIOT [cytosol_0] + H+ [cytosol_0]. Biotin uptake, encoded by unknown gene.
- Pyridoxal [extracellular_0] <=> Pyridoxal [cytosol_0]. Pyridoxal transport, encoded by unknown gene.
- L-Glutamine [extracellular_0] + H+ [extracellular_0] <=> L-Glutamine [cytosol_0] + H+ [cytosol_0]. L-glutamine reversible transport via proton symport, encoded by unknown gene.
- H+ [extracellular_0] + L-Tryptophan [extracellular_0] <=> H+ [cytosol_0] + L-Tryptophan [cytosol_0]. L-tryptophan transport in via proton symport (EC 2.A.3.1.-), encoded by unknown gene.
- L-Tyrosine [extracellular_0] + H+ [extracellular_0] <=> L-Tyrosine [cytosol_0] + H+ [cytosol_0]. TYRt6 (EC 2.A.3.1.-), encoded by unknown gene.
- Spermidine [cytosol_0] + H+ [extracellular_0] <=> H+ [cytosol_0] + Spermidine [extracellular_0]. spermidine transport in via proton antiport, encoded by unknown gene.
- H+ [extracellular_0] + L-Phenylalanine [extracellular_0] <=> L-Phenylalanine [cytosol_0] + H+ [cytosol_0]. PHEt6 (EC 2.A.3.1.-), encoded by unknown gene.
- H+ [extracellular_0] + S-Adenosyl-L-methionine [extracellular_0] <=> S-Adenosyl-L-methionine [cytosol_0] + H+ [cytosol_0]. S adenosylmethionine permease SAM3, encoded by unknown gene.
- L-Serine [extracellular_0] + H+ [extracellular_0] <=> L-Serine [cytosol_0] + H+ [cytosol_0]. SERt2 (EC 2.A.42.-.-), encoded by unknown gene.
- H+ [extracellular_0] + L-Asparagine [extracellular_0] <=> H+ [cytosol_0] + L-Asparagine [cytosol_0]. L-asparagine transport in via proton symport, encoded by unknown gene.
- L-Lysine [cytosol_0] + H+ [extracellular_0] <=> H+ [cytosol_0] + L-Lysine [extracellular_0]. L lysine transport out via proton antiport reversible, encoded by unknown gene.
- H+ [extracellular_0] + L-Methionine [extracellular_0] => L-Methionine [cytosol_0] + H+ [cytosol_0]. L-methionine reversible transport via proton symport, encoded by unknown gene.
- Riboflavin [extracellular_0] + H+ [extracellular_0] <=> Riboflavin [cytosol_0] + H+ [cytosol_0]. riboflavin transport in via proton symport, encoded by unknown gene.
- L-Cysteine [extracellular_0] + H+ [extracellular_0] => H+ [cytosol_0] + L-Cysteine [cytosol_0]. L-cysteine reversible transport via proton symport, encoded by unknown gene.
- PAN [extracellular_0] + H+ [extracellular_0] <=> H+ [cytosol_0] + PAN [cytosol_0]. Pantothenate reversible transport via proton symport, encoded by unknown gene.
- H+ [extracellular_0] + Putrescine [extracellular_0] <=> H+ [cytosol_0] + Putrescine [cytosol_0]. Transport of putrescine extracellular, encoded by unknown gene.
- Folate [extracellular_0] + H+ [extracellular_0] <=> Folate [cytosol_0] + H+ [cytosol_0]. folate transport via proton simport, encoded by unknown gene.
- L-Arginine [extracellular_0] + H+ [extracellular_0] <=> L-Arginine [cytosol_0] + H+ [cytosol_0]. ARGt2, encoded by unknown gene.
- Cbl [extracellular_0] + H2O [cytosol_0] + ATP [cytosol_0] <=> ADP [cytosol_0] + Cbl [cytosol_0] + H+ [cytosol_0] + Phosphate [cytosol_0]. Cob(1)alamin transport via ABC system (periplasm) (EC 3.6.3.33), encoded by unknown gene.
- L-Histidine [extracellular_0] + H+ [extracellular_0] <=> H+ [cytosol_0] + L-Histidine [cytosol_0]. HISt2, encoded by unknown gene.
- H+ [extracellular_0] + L-Threonine [extracellular_0] <=> H+ [cytosol_0] + L-Threonine [cytosol_0]. THRt2, encoded by unknown gene.
- 2 H+ [cytosol_0] + Nitrate [cytosol_0] + Menaquinol 8 [cytosol_0] => H2O [cytosol_0] + 2 H+ [extracellular_0] + Nitrite [cytosol_0] + Menaquinone 8 [cytosol_0]. Nitrate reductase (Menaquinol-8) (periplasm), encoded by MIT1002_00698 or MIT1002_00700.
- 2 H+ [cytosol_0] + H2 [cytosol_0] + Menaquinone 8 [cytosol_0] => 2 H+ [extracellular_0] + Menaquinol 8 [cytosol_0]. Hydrogenase (menaquinone8: 2 protons) (periplasm) (EC 1.18.99.1), encoded by MIT1002_00274.